A KEGG organism pathway
Organism: Ralstonia solanacearum UY031 (Prokaryotes > Bacteria > Betaproteobacteria > Ralstonia)
Projected from a reference pathway through KEGG orthologs, so not all of it need apply to this organism.
Only part of this genome's gene assignments is listed here.

Interactions and regulation (reference wiring, genes placed by orthology)
* Key: -> activation, -| inhibition, => induced expression, =| repressed expression, --- binding, -+- dissociation, ..> indirect effect, -/- lost interaction, ... state change.
* cheA_2 -> cheY_1/cheY_2/cheY_3; cheB (phosphorylation)
* cheB -> tsr_1 group (tsr_1, tar_1, tar_2, tar_3, tar_4, trg, tar_6, tsr_4, tar_8, tar_5, tsr_3, tar_7, tar_9, tsr_6); aer_1/aer_2 (demethylation, inhibition)
* aer_1/aer_2 -> the complex of cheW + cheA_2
* tsr_1 group -> the complex of cheW + cheA_2
* cheY_1/cheY_2/cheY_3 ..> the complex of fliN + fliM + fliG
* the complex of fliN + fliM + fliG ..> the complex of motA + motB
* cheD -> tsr_1 group; aer_1/aer_2
* cheR -> tsr_1 group; aer_1/aer_2 (methylation, inhibition)
* fliN -| cheY_1/cheY_2/cheY_3 (dephosphorylation)
* D-Ribose -> alsB/RSUY_41990 [rbsB]
* Serine -> tar_4 group (tar_4, tar_5, tsr_3, tar_7, tar_9, tsr_6)
* tar_4 group -> the complex of cheW + cheA_2

Genes
* cheR (RSUY_46040): chemotaxis protein methyltransferase CheR [K00575; EC 2.1.1.80]
* fliG (RSUY_34540): flagellar motor switch protein FliG [K02410]
* fliM (RSUY_34410): flagellar motor switch protein FliM [K02416]
* fliN (RSUY_34400): flagellar motor switch protein FliN [K02417]
* motA (RSUY_46100): Motility protein A [K02556]
* motB (RSUY_46090): Motility protein B [K02557]
* tsr_1 (RSUY_01840): methyl-accepting chemotaxis protein [K03406]
* tar_1 (RSUY_03210): methyl-accepting chemotaxis protein [K03406]
* tar_2 (RSUY_06790): methyl-accepting chemotaxis protein [K03406]
* tar_3 (RSUY_15730): methyl-accepting chemotaxis protein [K03406]
* tar_4 (RSUY_15740): methyl-accepting chemotaxis protein [K03406, K05874]
* trg (RSUY_22530): Methyl-accepting chemotaxis protein III [K03406]
* tar_6 (RSUY_26460): methyl-accepting chemotaxis protein [K03406]
* tsr_4 (RSUY_40250): methyl-accepting chemotaxis protein [K03406]
* tar_8 (RSUY_43100): methyl-accepting chemotaxis protein [K03406]
* cheA_2 (RSUY_46070): two-component system, chemotaxis family, sensor kinase CheA [K03407; EC 2.7.13.3]
* cheW (RSUY_46060): purine-binding chemotaxis protein CheW [K03408]
* cheD (RSUY_46030): chemotaxis protein CheD [K03411; EC 3.5.1.44]
* cheB (RSUY_46020): two-component system, chemotaxis family, protein-glutamate methylesterase/glutaminase [K03412; EC 3.1.1.61, 3.5.1.44]
* cheY_1 (RSUY_32440): two-component system, chemotaxis family, chemotaxis protein CheY [K03413]
* cheY_2 (RSUY_46010): two-component system, chemotaxis family, chemotaxis protein CheY [K03413]
* cheY_3 (RSUY_46080): two-component system, chemotaxis family, chemotaxis protein CheY [K03413]
* aer_1 (RSUY_35930): aerotaxis receptor [K03776]
* aer_2 (RSUY_44070): aerotaxis receptor [K03776]
* tar_5 (RSUY_19020): methyl-accepting chemotaxis protein I, serine sensor receptor [K05874]
* tsr_3 (RSUY_33830): methyl-accepting chemotaxis protein I, serine sensor receptor [K05874]
* tar_7 (RSUY_37560): methyl-accepting chemotaxis protein I, serine sensor receptor [K05874]
* tar_9 (RSUY_43890): methyl-accepting chemotaxis protein I, serine sensor receptor [K05874]
* tsr_6 (RSUY_46050): methyl-accepting chemotaxis protein I, serine sensor receptor [K05874]
* alsB (RSUY_14370): D-allose-binding periplasmic protein precursor [K10439]
* RSUY_41990: hypothetical protein [K10439]

This pathway is Bacterial chemotaxis - Ralstonia solanacearum UY031.
KEGG pathway rsy02030
Class: Cellular Processes > Cell motility
